Lactobacillus rhamnosus GG ATCC 53103 (Tjmoutinho/Lactobacillus): Naphthalene degradation
Organism: Lacticaseibacillus rhamnosus GG
7 reactions and 3 genes.
The model file names no subsystems; reactions are grouped by the subsystem or pathway that their identifiers have in BiGG, VMH, KEGG or MetaCyc, so a group may be only a fragment of its pathway.

reaction | equation | compartment | EC | gene rule | PMID
rxn04723 | H2O + NAD + 3-Methylsalicylaldehyde ⇌ NADH + 2 H+ + 3-Methylsalicylate | cytosol | 1.2.1.- | 568703_._30_._peg_._119 | -
(2-naphthyl)methanol:NAD+ oxidoreductase | NAD + (2-Naphthyl)methanol ⇌ NADH + H+ + 2-Naphthaldehyde | cytosol | 1.1.1.1 | 568703_._30_._peg_._2708 or 568703_._30_._peg_._764 | -
rxn04737 | H2O + NAD + 2-Naphthaldehyde ⇌ NADH + 2 H+ + 2-Naphthoic acid | cytosol | 1.2.1.- | 568703_._30_._peg_._119 | -
salicylaldehyde:NAD+ oxidoreductase | H2O + NAD + Salicylaldehyde ⇌ NADH + 2 H+ + SALC | cytosol | 1.2.1.-, 1.2.1.65 | 568703_._30_._peg_._119 | -
1-hydroxymethylnaphthalene:NAD+ oxidoreductase | NAD + 1-Naphthalenemethanol ⇌ NADH + H+ + 1-Naphthaldehyde | cytosol | 1.1.1.1 | 568703_._30_._peg_._2708 or 568703_._30_._peg_._764 | -
rxn04727 | H2O + NAD + 1-Naphthaldehyde ⇌ NADH + 2 H+ + 1-Naphthoic acid | cytosol | 1.2.1.- | 568703_._30_._peg_._119 | -
rxn04744 | H2O + NAD + 4-Hydroxymethylsalicylaldehyde ⇌ NADH + 2 H+ + 4-Hydroxymethylsalicylate | cytosol | 1.2.1.- | 568703_._30_._peg_._119 | -